MetaCyc:glycolysis II (from fructose 6-phosphate) in an organism or community that the file does not name
Subsystem of Model Exported from COBRA Toolbox (emilpaulitz/PCM), a genome-scale metabolic model of an organism or community that the file does not name. It holds 9 reactions and 31 genes.

1. 2-phospho-D-glycerate hydro-lyase (phosphoenolpyruvate-forming), EC 4.2.1.11
   2-Phosphoglycerate <=> H2O, water + Phosphoenolpyruvate  (chloroplast)
   Genes: LOC100274470 or LOC100283280 or lcl_NC_050097.1_prot_NP_001149654.2_4175 or lcl_NC_050102.1_prot_NP_001142301.1_1954

2. D-Fructose-1,6-bisphosphate 1-phosphohydrolase, EC 3.1.3.11
   H2O, water + Fructose 1,6-bisphosphate => Orthophosphate + 2 H+, proton + D-Fructose 6-phosphate  (chloroplast)
   Genes: LOC100216767 or lcl_NC_050096.1_prot_NP_001150706.2_1549

3. D-glyceraldehyde-3-phosphate:NAD+ oxidoreductase (phosphorylating), EC 1.2.1.12, 1.2.1.59
   NAD+ + Orthophosphate + Glyceraldehyde 3-phosphate <=> NADH + H+, proton + 3-Phospho-D-glyceroyl phosphate  (chloroplast)
   Genes: LOC100191900 or LOC100282981 or lcl_NC_050099.1_prot_NP_001130796.1_5579 or lcl_NC_050100.1_prot_NP_001149357.1_3098

4. D-fructose-1,6-bisphosphate D-glyceraldehyde-3-phosphate-lyase (glycerone-phosphate-forming), EC 4.1.2.13
   Fructose 1,6-bisphosphate <=> 4 H+, proton + Dihydroxyacetone phosphate + Glyceraldehyde 3-phosphate  (chloroplast)
   Genes: LOC100272845 or lcl_NC_050098.1_prot_NP_001152410.1_959 or lcl_NC_050099.1_prot_NP_001140770.1_4779 or lcl_NC_050099.1_prot_XP_020407810.1_3136 or lcl_NC_050103.1_prot_XP_008655575.1_391 or lcl_NC_050105.1_prot_NP_001141112.1_415

5. Pyr kinase, EC 2.7.1.40
   Adenosine 5-diphosphate + Phosphoenolpyruvate + H+, proton => Adenosine 5-triphosphate + Pyruvate  (chloroplast)
   Genes: (At1g32440 and (lcl_NC_050096.1_prot_XP_008665592.1_7913 or lcl_NC_050102.1_prot_NP_001131866.1_491)) or ((lcl_NC_050096.1_prot_XP_008665592.1_7913 or lcl_NC_050102.1_prot_NP_001131866.1_491) and lcl_NC_050098.1_prot_NP_001288369.1_5074)
   KEGG R00200

6. ATP:3-phospho-D-glycerate 1-phosphotransferase, EC 2.7.2.3
   Adenosine 5-triphosphate + 3-Phosphoglycerate <=> Adenosine 5-diphosphate + 3-Phospho-D-glyceroyl phosphate  (chloroplast)
   Genes: LOC103635817 or lcl_NC_050100.1_prot_NP_001142404.1_3081 or lcl_NC_050100.1_prot_XP_008681565.1_3082 or lcl_NC_050100.1_prot_XP_008681566.1_3083 or lcl_NC_050101.1_prot_NP_001147628.2_4030 or lcl_NC_050103.1_prot_XP_008656415.2_2485

7. ATP:pyruvate,water phosphotransferase, EC 2.7.9.2
   H2O, water + Adenosine 5-triphosphate + Pyruvate => Orthophosphate + Adenosine 5-monophosphate + Phosphoenolpyruvate + 2 H+, proton  (chloroplast)
   Genes: GRMZM2G412611_T01.CDS
   Note: Evidence and GPR from Uniprot or BRENDA

8. D-glyceraldehyde-3-phosphate aldose-ketose-isomerase, EC 5.3.1.1
   Glyceraldehyde 3-phosphate <=> Dihydroxyacetone phosphate  (chloroplast)
   Genes: LOC100191222 or LOC100193000

9. D-phosphoglycerate 2,3-phosphomutase, EC 5.4.2.11, 5.4.2.12
   2-Phosphoglycerate <=> 3-Phosphoglycerate  (chloroplast)
   Genes: LOC100191671 or lcl_NC_050099.1_prot_NP_001346599.1_3905

Genes: LOC100274470, LOC100283280, lcl_NC_050097.1_prot_NP_001149654.2_4175, lcl_NC_050102.1_prot_NP_001142301.1_1954, LOC100216767, lcl_NC_050096.1_prot_NP_001150706.2_1549, LOC100191222, LOC100193000, LOC100191900, LOC100282981, lcl_NC_050099.1_prot_NP_001130796.1_5579, lcl_NC_050100.1_prot_NP_001149357.1_3098, LOC100272845, lcl_NC_050098.1_prot_NP_001152410.1_959, lcl_NC_050099.1_prot_NP_001140770.1_4779, lcl_NC_050099.1_prot_XP_020407810.1_3136, lcl_NC_050103.1_prot_XP_008655575.1_391, lcl_NC_050105.1_prot_NP_001141112.1_415, LOC103635817, lcl_NC_050100.1_prot_NP_001142404.1_3081, lcl_NC_050100.1_prot_XP_008681565.1_3082, lcl_NC_050100.1_prot_XP_008681566.1_3083, lcl_NC_050101.1_prot_NP_001147628.2_4030, lcl_NC_050103.1_prot_XP_008656415.2_2485, LOC100191671, lcl_NC_050099.1_prot_NP_001346599.1_3905, At1g32440, lcl_NC_050096.1_prot_XP_008665592.1_7913, lcl_NC_050102.1_prot_NP_001131866.1_491, lcl_NC_050098.1_prot_NP_001288369.1_5074, GRMZM2G412611_T01.CDS